MGYG000317366.gff (ParkinsonLab/ChickenGIT_modeling): poly(3-O-beta-D-glucopyranosyl-N-acetylgalactosamine 1-phosphate) wall teichoic acid biosynthesis
Organism: an organism or community that the file does not name
4 reactions and 2 genes.

- H2O + ATP => Phosphate + H+ + ADP in the cytosol. ATP phosphohydrolase (protein-secreting) (EC 7.6.2.2, 3.6.3.44), encoded by MGYG000317366_11_18032_17319 or MGYG000317366_8_5441_3792.
- Prenol-45n teichoic acid + Peptidoglycan polymer (n-1 subunits) <=> H+ + Undecaprenylphosphate + glycerol teichoic acid (n=45), linked, unsubstituted in the cytosol. Teichoic acid (unsubstituted) export (EC 7.5.2.4, 3.6.3.40), encoded by MGYG000317366_11_18032_17319.
- Peptidoglycan polymer (n-1 subunits) + Prenol-45n teichoic acid-glucose substituted <=> H+ + Undecaprenylphosphate + glycerol teichoic acid (n=45), linked, glucose substituted in the cytosol. Teichoic acid (glucose substituted) export (EC 7.5.2.4, 3.6.3.40), encoded by MGYG000317366_11_18032_17319.
- Peptidoglycan polymer (n-1 subunits) + Prenol-45n teichoic acid-alanine substituted <=> H+ + Undecaprenylphosphate + glycerol teichoic acid (n=45), linked, D-ala substituted in the cytosol. Teichoic acid (D-alanine substituted) export (EC 7.5.2.4, 3.6.3.40), encoded by MGYG000317366_11_18032_17319.